Pathway: Shigellosis - Yersinia pestis D182038
KEGG pathway ypx05131
Organism: Yersinia pestis D182038 (Prokaryotes > Bacteria > Enterobacteria > Yersinia)
Derived from the reference map by orthology, which does not show that the pathway is active here.
Class: Human Diseases > Infectious disease: bacterial

Shigellosis, or bacillary dysentery, is an intestinal infection caused by Shigella, a genus of enterobacteria. Shigella are potential food-borne pathogens that are capable of colonizing the intestinal epithelium by exploiting epithelial-cell functions and circumventing the host innate immune response. During basolateral entry into the host-cell cytoplasm, Shigella deliver a subset of effectors into the host cells through the type III secretion system. The effectors induce membrane ruffling through the stimulation of the Rac1-WAVE-Arp2/3 pathway, enabling bacterial entry into the epithelial cells. During multiplication within the cells, Shigella secrete another subset of effectors. VirG induces actin polymerization at one pole of the bacteria, allowing the bacteria to spread intracellularly and to infect adjacent cells. OspF, OspG and IpaH(9.8) downregulate the production of proinflammatory cytokines such as IL-8, helping bacteria circumvent the innate immune response.

Genes
- flaA1 (YPD8_0643): putative flagellin [K02406]
- flaA2 (YPD8_0644): putative flagellin [K02406]
- flaA3 (YPD8_0645): putative flagellin [K02406]
- fliC (YPD8_1920): flagellin [K02406]
- YPD8_1858: fimbrial protein [K07345]
- YPD8_2032: putative fimbrial protein [K07345]
- YPD8_2035: putative fimbrial protein [K07345]
- YPD8_2574: frimbrial protein [K07345]
- YPD8_3421: putative fimbrial protein [K07345]
